# Carbon metabolism - Mahella australiensis
KEGG pathway mas01200
Organism: Mahella australiensis (Prokaryotes > Bacteria > Clostridia > Mahella)
Genes are placed on KEGG's reference pathway by orthology. The organism may not use every step.
Class: Pathway map

Carbon metabolism is the most basic aspect of life. This map presents an overall view of central carbon metabolism, where the number of carbons is shown for each compound denoted by a circle, excluding a cofactor (CoA, CoM, THF, or THMPT) that is replaced by an asterisk. The map contains carbon utilization pathways of glycolysis (map00010), pentose phosphate pathway (map00030), and citrate cycle (map00020), and six known carbon fixation pathways (map00710 and map00720) as well as some pathways of methane metabolism (map00680). The six carbon fixation pathways are: (1) reductive pentose phosphate cycle (Calvin cycle) in plants and cyanobacteria that perform oxygenic photosynthesis, (2) reductive citrate cycle in photosynthetic green sulfur bacteria and some chemolithoautotrophs, (3) 3-hydroxypropionate bi-cycle in photosynthetic green nonsulfur bacteria, two variants of 4-hydroxybutyrate pathways in Crenarchaeota called (4) hydroxypropionate-hydroxybutyrate cycle and (5) dicarboxylate-hydroxybutyrate cycle, and (6) reductive acetyl-CoA pathway in methanogenic bacteria.

Glycolysis (Embden-Meyerhof pathway), glucose => pyruvate (module M00001, complete in this genome)
1. alpha-D-Glucose => alpha-D-Glucose 6-phosphate. ATP + alpha-D-Glucose <=> ADP + alpha-D-Glucose 6-phosphate (R01786, EC 2.7.1.2). Catalysed by glucokinase: Mahau_0836, Mahau_1765, Mahau_1834, Mahau_2022.
2. alpha-D-Glucose 6-phosphate <=> D-Fructose 6-phosphate (R13199, EC 5.3.1.9). Catalysed by glucose/mannose-6-phosphate isomerase: Mahau_1672, Mahau_1836.
3. D-Fructose 6-phosphate => D-Fructose 1,6-bisphosphate. ATP + D-Fructose 6-phosphate <=> ADP + D-Fructose 1,6-bisphosphate (R00756, EC 2.7.1.11). Catalysed by 6-phosphofructokinase 1: Mahau_1865; ATP-dependent phosphofructokinase / diphosphate-dependent phosphofructokinase: Mahau_2254.
4. D-Fructose 1,6-bisphosphate <=> Glycerone phosphate + D-Glyceraldehyde 3-phosphate (R01068, EC 4.1.2.13). Catalysed by fructose-bisphosphate aldolase, class II: Mahau_0254, Mahau_0823, Mahau_1377, Mahau_1673, Mahau_2034, Mahau_2707.
5. Glycerone phosphate <=> D-Glyceraldehyde 3-phosphate. D-Glyceraldehyde 3-phosphate <=> Glycerone phosphate (R01015, EC 5.3.1.1). Catalysed by triosephosphate isomerase (TIM): Mahau_1479.
6. D-Glyceraldehyde 3-phosphate <=> 3-Phospho-D-glyceroyl phosphate. D-Glyceraldehyde 3-phosphate + Orthophosphate + NAD+ <=> 3-Phospho-D-glyceroyl phosphate + NADH + H+ (R01061, EC 1.2.1.12). Catalysed by glyceraldehyde 3-phosphate dehydrogenase (phosphorylating): Mahau_1481.
7. 3-Phospho-D-glyceroyl phosphate <=> 3-Phospho-D-glycerate. ATP + 3-Phospho-D-glycerate <=> ADP + 3-Phospho-D-glyceroyl phosphate (R01512, EC 2.7.2.3). Catalysed by phosphoglycerate kinase: Mahau_1480.
8. 3-Phospho-D-glycerate <=> 2-Phospho-D-glycerate. 2-Phospho-D-glycerate <=> 3-Phospho-D-glycerate (R01518, EC 5.4.2.12). Catalysed by 2,3-bisphosphoglycerate-independent phosphoglycerate mutase: Mahau_1478.
9. 2-Phospho-D-glycerate <=> Phosphoenolpyruvate. 2-Phospho-D-glycerate <=> Phosphoenolpyruvate + H2O (R00658, EC 4.2.1.11). Catalysed by enolase 1/2/3: Mahau_1477.
10. Phosphoenolpyruvate => Pyruvate. ATP + Pyruvate <=> ADP + Phosphoenolpyruvate (R00200, EC 2.7.1.40). Catalysed by pyruvate kinase: Mahau_1398.

Pentose phosphate pathway, non-oxidative phase, fructose-6P => ribose-5P (module M00007, complete in this genome)
1. D-Fructose 6-phosphate + D-Glyceraldehyde 3-phosphate <=> D-Erythrose 4-phosphate + D-Xylulose 5-phosphate (R01067, EC 2.2.1.1). Catalysed by transketolase: Mahau_0475, Mahau_0476, Mahau_1723, Mahau_1724, Mahau_2591, Mahau_2592.
2. D-Erythrose 4-phosphate + D-Fructose 6-phosphate <=> Sedoheptulose 7-phosphate + D-Glyceraldehyde 3-phosphate. Sedoheptulose 7-phosphate + D-Glyceraldehyde 3-phosphate <=> D-Erythrose 4-phosphate + D-Fructose 6-phosphate (R08575, EC 2.2.1.2). Catalysed by transaldolase: Mahau_0255, Mahau_2738.
3. Sedoheptulose 7-phosphate + D-Glyceraldehyde 3-phosphate <=> D-Ribose 5-phosphate + D-Xylulose 5-phosphate (R01641, EC 2.2.1.1). Catalysed by transketolase: Mahau_0475, Mahau_0476, Mahau_1723, Mahau_1724, Mahau_2591, Mahau_2592.
4. D-Xylulose 5-phosphate <=> D-Ribulose 5-phosphate. D-Ribulose 5-phosphate <=> D-Xylulose 5-phosphate (R01529, EC 5.1.3.1). Catalysed by ribulose-phosphate 3-epimerase: Mahau_0991, Mahau_1767.
5. D-Ribulose 5-phosphate <=> D-Ribose 5-phosphate. D-Ribose 5-phosphate <=> D-Ribulose 5-phosphate (R01056, EC 5.3.1.6). Catalysed by ribose 5-phosphate isomerase B: Mahau_0249, Mahau_1766.

Cysteine biosynthesis, serine => cysteine (module M00021, complete in this genome)
1. L-Serine => O-Acetyl-L-serine. L-Serine + Acetyl-CoA <=> O-Acetyl-L-serine + CoA (R00586, EC 2.3.1.30). Catalysed by serine O-acetyltransferase: Mahau_1473.
2. O-Acetyl-L-serine + Hydrogen sulfide => L-Cysteine. O-Acetyl-L-serine + Hydrogen sulfide <=> L-Cysteine + Acetate (R00897, EC 2.5.1.47). Catalysed by cysteine synthase: Mahau_0407.

Phosphate acetyltransferase-acetate kinase pathway, acetyl-CoA => acetate (module M00579, complete in this genome)
1. Acetyl-CoA <=> Acetyl phosphate. Acetyl-CoA + Orthophosphate <=> CoA + Acetyl phosphate (R00230, EC 2.3.1.8). Catalysed by phosphate acetyltransferase: Mahau_1700; putative phosphotransacetylase: Mahau_0825.
2. Acetyl phosphate <=> Acetate. ATP + Acetate <=> ADP + Acetyl phosphate (R00315, EC 2.7.2.1). Catalysed by acetate kinase: Mahau_0820, Mahau_0831, Mahau_1699.

Reductive acetyl-CoA pathway (Wood-Ljungdahl pathway) (module M00377, partly present)
1. CO2 <=> CO. CO + H2O + 2 Oxidized ferredoxin <=> CO2 + 2 Reduced ferredoxin + 2 H+ (R07157, EC 1.2.7.4). Catalysed by anaerobic carbon-monoxide dehydrogenase iron sulfur subunit: Mahau_1708.
2. From the substrate of step 1: CO2 => Formate. Reaction R00134 or R12754. No gene is listed for this step.
3. Formate + Tetrahydrofolate => 10-Formyltetrahydrofolate. Tetrahydrofolate + Formate + ATP <=> ADP + Orthophosphate + 10-Formyltetrahydrofolate (R00943, EC 6.3.4.3). Catalysed by formate--tetrahydrofolate ligase: Mahau_0889.
4. 10-Formyltetrahydrofolate => 5,10-Methenyltetrahydrofolate. 5,10-Methenyltetrahydrofolate + H2O <=> 10-Formyltetrahydrofolate + H+ (R01655, EC 3.5.4.9). Catalysed by methylenetetrahydrofolate dehydrogenase (NADP+) / methenyltetrahydrofolate cyclohydrolase: 5 (Mahau_0785).
5. 5,10-Methenyltetrahydrofolate => 5,10-Methylenetetrahydrofolate. 5,10-Methylenetetrahydrofolate + NADP+ <=> 5,10-Methenyltetrahydrofolate + NADPH (R01220, EC 1.5.1.5). Catalysed by methylenetetrahydrofolate dehydrogenase (NADP+) / methenyltetrahydrofolate cyclohydrolase: 5.
6. 5,10-Methylenetetrahydrofolate => 5-Methyltetrahydrofolate. 5-Methyltetrahydrofolate + NAD+ <=> 5,10-Methylenetetrahydrofolate + NADH + H+ (R07168, EC 1.5.1.54). Catalysed by methylenetetrahydrofolate reductase (NADH): Mahau_0893.
7. CO + 5-Methyltetrahydrofolate => Tetrahydrofolate + Acetyl-CoA. 5-Methyltetrahydrofolate + Co(I) corrinoid protein + H+ <=> Methyl-Co(III) corrinoid protein + Tetrahydrofolate (R02289, EC 2.1.1.258). Catalysed by 5-methyltetrahydrofolate corrinoid/iron sulfur protein methyltransferase: Mahau_1083. Then: Acetyl-CoA + Co(I) corrinoid protein + H+ <=> CO + Methyl-Co(III) corrinoid protein + CoA (R08433). No gene is listed for this reaction. Alternatively: Tetrahydrofolate + Acetyl-CoA <=> 5-Methyltetrahydrofolate + CoA + CO (R10243, EC 2.1.1.258). Catalysed by 5-methyltetrahydrofolate corrinoid/iron sulfur protein methyltransferase: Mahau_1083.

Semi-phosphorylative Entner-Doudoroff pathway, gluconate => glycerate-3P (module M00308, partly present)
1. D-Gluconic acid => 2-Dehydro-3-deoxy-D-gluconate. Reaction R01538. No gene is listed for this step.
2. 2-Dehydro-3-deoxy-D-gluconate => 2-Dehydro-3-deoxy-6-phospho-D-gluconate. ATP + 2-Dehydro-3-deoxy-D-gluconate <=> ADP + 2-Dehydro-3-deoxy-6-phospho-D-gluconate (R01541, EC 2.7.1.45). Catalysed by 2-dehydro-3-deoxygluconokinase: Mahau_0151.
3. 2-Dehydro-3-deoxy-6-phospho-D-gluconate <=> D-Glyceraldehyde 3-phosphate + Pyruvate (R05605, EC 4.1.2.14). Catalysed by 2-dehydro-3-deoxyphosphogluconate aldolase / (4S)-4-hydroxy-2-oxoglutarate aldolase: Mahau_1145, Mahau_2119.
4. D-Glyceraldehyde 3-phosphate <=> 3-Phospho-D-glyceroyl phosphate. Reaction R01061 (Mahau_1481), as in step 6 of module M00001.
5. 3-Phospho-D-glyceroyl phosphate <=> 3-Phospho-D-glycerate. Reaction R01512 (Mahau_1480), as in step 7 of module M00001.

Citrate cycle, first carbon oxidation, oxaloacetate => 2-oxoglutarate (module M00010, partly present)
1. Oxaloacetate + Acetyl-CoA <=> Citrate. Reaction R00351. No gene is listed for this step.
2. Citrate => Isocitrate. Citrate <=> cis-Aconitate + H2O (R01325, EC 4.2.1.3). Catalysed by aconitate hydratase: Mahau_0319. Then: Isocitrate <=> cis-Aconitate + H2O (R01900, EC 4.2.1.3). Catalysed by aconitate hydratase: Mahau_0319. Alternatively: Citrate <=> Isocitrate (R01324, EC 4.2.1.3). Catalysed by aconitate hydratase: Mahau_0319.
3. Isocitrate <=> 2-Oxoglutarate. Isocitrate + NAD+ <=> 2-Oxoglutarate + CO2 + NADH + H+ (R00709, EC 1.1.1.41). Catalysed by isocitrate dehydrogenase (NAD+): Mahau_0320.

Further reactions
- Fumarate <=> (S)-Malate. (S)-Malate <=> Fumarate + H2O (R01082, EC 4.2.1.2). Catalysed by fumarate hydratase subunit alpha: Mahau_1830; fumarate hydratase subunit beta: Mahau_1831.
- Acetyl-CoA <=> Pyruvate. 2 Reduced ferredoxin + Acetyl-CoA + CO2 + 2 H+ <=> 2 Oxidized ferredoxin + Pyruvate + CoA (R01196, EC 1.2.7.1, 1.2.7.11). Catalysed by pyruvate ferredoxin oxidoreductase alpha subunit: Mahau_2008; pyruvate ferredoxin oxidoreductase beta subunit: Mahau_2007; pyruvate ferredoxin oxidoreductase delta subunit: Mahau_2009; pyruvate ferredoxin oxidoreductase gamma subunit: Mahau_2010; 2-oxoglutarate/2-oxoacid ferredoxin oxidoreductase subunit alpha: Mahau_0642, Mahau_1842; 2-oxoglutarate/2-oxoacid ferredoxin oxidoreductase subunit beta: Mahau_0641, Mahau_1841.
- D-Erythrose 4-phosphate + Glycerone phosphate => Sedoheptulose 1,7-bisphosphate. Sedoheptulose 1,7-bisphosphate <=> Glycerone phosphate + D-Erythrose 4-phosphate (R01829, EC 4.1.2.13). Catalysed by fructose-bisphosphate aldolase, class II: Mahau_0254, Mahau_0823, Mahau_1377, Mahau_1673, Mahau_2034, Mahau_2707.
- Pyruvate => Phosphoenolpyruvate. ATP + Pyruvate + Orthophosphate <=> AMP + Phosphoenolpyruvate + Diphosphate (R00206, EC 2.7.9.1). Catalysed by pyruvate, orthophosphate dikinase: Mahau_0283.
- Succinyl-CoA <=> 2-Oxoglutarate. 2 Reduced ferredoxin + Succinyl-CoA + CO2 + 2 H+ <=> 2 Oxidized ferredoxin + 2-Oxoglutarate + CoA (R01197, EC 1.2.7.11, 1.2.7.3). Catalysed by 2-oxoglutarate/2-oxoacid ferredoxin oxidoreductase subunit alpha: Mahau_0642, Mahau_1842; 2-oxoglutarate/2-oxoacid ferredoxin oxidoreductase subunit beta: Mahau_0641, Mahau_1841; 2-oxoglutarate ferredoxin oxidoreductase subunit delta: Mahau_1843; 2-oxoglutarate ferredoxin oxidoreductase subunit gamma: Mahau_1840.
- Glycine => L-Serine. 5,10-Methylenetetrahydrofolate + Glycine + H2O <=> Tetrahydrofolate + L-Serine (R00945, EC 2.1.2.1). Catalysed by glycine hydroxymethyltransferase: Mahau_0939.
- (S)-Malate <=> Pyruvate. (S)-Malate + NAD+ <=> Pyruvate + CO2 + NADH + H+ (R00214, EC 1.1.1.38). Catalysed by malate dehydrogenase (oxaloacetate-decarboxylating): Mahau_1702.
- Coenzyme M 7-mercaptoheptanoylthreonine-phosphate heterodisulfide => Coenzyme B + Coenzyme M. Coenzyme B + Coenzyme M + 2 Oxidized ferredoxin <=> Coenzyme M 7-mercaptoheptanoylthreonine-phosphate heterodisulfide + 2 Reduced ferredoxin + 2 H+ (R11931, EC 1.8.7.3). Catalysed by heterodisulfide reductase subunit A2: Mahau_0890, Mahau_0895; heterodisulfide reductase subunit C2: Mahau_0894.
- Coenzyme M 7-mercaptoheptanoylthreonine-phosphate heterodisulfide => Coenzyme B + Coenzyme M. Coenzyme B + Coenzyme M + 2 Coenzyme F420 + 2 Reduced ferredoxin + 2 H+ <=> Coenzyme M 7-mercaptoheptanoylthreonine-phosphate heterodisulfide + 2 Reduced coenzyme F420 + 2 Oxidized ferredoxin (R11928, EC 1.8.98.4). Catalysed by heterodisulfide reductase subunit A2: Mahau_0890, Mahau_0895; heterodisulfide reductase subunit C2: Mahau_0894.
- Coenzyme M 7-mercaptoheptanoylthreonine-phosphate heterodisulfide => Coenzyme B + Coenzyme M. Coenzyme B + Coenzyme M + 2 Reduced ferredoxin + 2 H+ <=> Coenzyme M 7-mercaptoheptanoylthreonine-phosphate heterodisulfide + 2 Oxidized ferredoxin + 2 Hydrogen (R11943, EC 1.8.98.5). Catalysed by heterodisulfide reductase subunit A2: Mahau_0890, Mahau_0895; heterodisulfide reductase subunit C2: Mahau_0894; F420-non-reducing hydrogenase iron-sulfur subunit: Mahau_0896.
- Coenzyme M 7-mercaptoheptanoylthreonine-phosphate heterodisulfide => Coenzyme B + Coenzyme M. Coenzyme B + Coenzyme M + 2 Reduced ferredoxin + 2 CO2 + 2 H+ <=> Coenzyme M 7-mercaptoheptanoylthreonine-phosphate heterodisulfide + 2 Oxidized ferredoxin + 2 Formate (R11944, EC 1.8.98.6). Catalysed by formate dehydrogenase (coenzyme F420) beta subunit: Mahau_0897; heterodisulfide reductase subunit A2: Mahau_0890, Mahau_0895; heterodisulfide reductase subunit C2: Mahau_0894; F420-non-reducing hydrogenase iron-sulfur subunit: Mahau_0896.
- 3-Oxopropanoate => Acetyl-CoA. 3-Oxopropanoate + CoA + NAD+ <=> Acetyl-CoA + CO2 + NADH + H+ (R00705, EC 1.2.1.18, 1.2.1.27). Catalysed by malonate-semialdehyde dehydrogenase (acetylating) / methylmalonate-semialdehyde dehydrogenase: Mahau_2736.
- 3-Oxopropanoate => Acetyl-CoA. 3-Oxopropanoate + CoA + NADP+ <=> Acetyl-CoA + CO2 + NADPH + H+ (R00706, EC 1.2.1.18). Catalysed by malonate-semialdehyde dehydrogenase (acetylating) / methylmalonate-semialdehyde dehydrogenase: Mahau_2736.
- Trimethylamine => 2-(Methylthio)ethanesulfonate. Trimethylamine + Coenzyme M <=> 2-(Methylthio)ethanesulfonate + Dimethylamine (R09124, EC 2.1.1.250). Catalysed by trimethylamine---corrinoid protein Co-methyltransferase: Mahau_2769.
- 3-Phospho-D-glycerate => 3-Phosphonooxypyruvate. 3-Phospho-D-glycerate + NAD+ <=> 3-Phosphonooxypyruvate + NADH + H+ (R01513, EC 1.1.1.95). Catalysed by D-3-phosphoglycerate dehydrogenase / 2-oxoglutarate reductase: Mahau_0665, Mahau_1311.
- D-Ribose 5-phosphate <=> 5-Phospho-alpha-D-ribose 1-diphosphate. ATP + D-Ribose 5-phosphate <=> AMP + 5-Phospho-alpha-D-ribose 1-diphosphate (R01049, EC 2.7.6.1). Catalysed by ribose-phosphate pyrophosphokinase: Mahau_1011, Mahau_2511.
- 2-Oxoglutarate <=> L-Glutamate. L-Glutamate + NADP+ + H2O <=> 2-Oxoglutarate + Ammonia + NADPH + H+ (R00248, EC 1.4.1.3). Catalysed by glutamate dehydrogenase (NAD(P)+): Mahau_0316.
- alpha-D-Glucose 6-phosphate <=> beta-D-Fructose 6-phosphate (R02740, EC 5.3.1.9). Catalysed by glucose/mannose-6-phosphate isomerase: Mahau_1672, Mahau_1836.
- Formate => CO2. Formate + Coenzyme F420 <=> CO2 + Reduced coenzyme F420 (R10797, EC 1.17.98.3). Catalysed by formate dehydrogenase (coenzyme F420) beta subunit: Mahau_0897.
- Links beta-D-Glucose and D-Glucono-1,5-lactone. beta-D-Glucose + NAD+ <=> D-Glucono-1,5-lactone + NADH + H+ (R01520, EC 1.1.1.47). Catalysed by glucose 1-dehydrogenase: Mahau_2098, Mahau_2099.
- Links beta-D-Glucose and D-Glucono-1,5-lactone. beta-D-Glucose + NADP+ <=> D-Glucono-1,5-lactone + NADPH + H+ (R01521, EC 1.1.1.47). Catalysed by glucose 1-dehydrogenase: Mahau_2098, Mahau_2099.

Modules complete in this genome
- Cysteine biosynthesis, serine => cysteine (M00021)
- Glycolysis, core module involving three-carbon compounds (M00002)
- PRPP biosynthesis, ribose-5P => PRPP (M00005)
- Glycolysis (Embden-Meyerhof pathway), glucose => pyruvate (M00001)
- Pentose phosphate pathway, non-oxidative phase, fructose-6P => ribose-5P (M00007)
- Phosphate acetyltransferase-acetate kinase pathway, acetyl-CoA => acetate (M00579)
- Pyruvate oxidation, pyruvate => acetyl-CoA (M00307)
